One subsystem of 2702.100 (emmamglass/Gardnerella_Pangenome), a genome-scale metabolic model of Gardnerella vaginalis: 3 reactions and 3 genes.
The model file names no subsystems; reactions are grouped by the subsystem or pathway that their identifiers have in BiGG, VMH, KEGG or MetaCyc, so a group may be only a fragment of its pathway.
Gene identifiers with a prefix, such as gva:HMPREF0424_1177, appear to be sequence matches in KEGG and can belong to other species.

1. Dtdp-Glucose 4,6-Dehydratase, EC 4.2.1.46
   dTDPglucose => dTDP-4-oxo-6-deoxy-D-glucose + H2O  (cytosol)
   Genes: gva:HMPREF0424_1177

2. 1D-myo-inositol-3-phosphate lyase (isomerizing), EC 5.5.1.4
   6-O-phosphonato-alpha-D-glucopyranose => Inositol 3-phosphate  (cytosol)
   Genes: gva:HMPREF0424_1276

3. Myo-Inositol-1(Or 4)-Monophosphatase, EC 3.1.3.25
   H2O + Inositol 3-phosphate => Phosphate + L-Inositol  (cytosol)
   Genes: gva:HMPREF0424_0896

Genes: gva:HMPREF0424_1177, gva:HMPREF0424_1276, gva:HMPREF0424_0896

Subsystem: Streptomycin biosynthesis